# Fructose and mannose metabolism - Vibrio coralliilyticus OCN014
KEGG pathway vct00051
Organism: Vibrio coralliilyticus OCN014 (Prokaryotes > Bacteria > other Gammaproteobacteria > Vibrio)
Genes are placed on KEGG's reference pathway by orthology. The organism may not use every step.
Only part of this genome's gene assignments is listed here.
Class: Metabolism > Carbohydrate metabolism

[Reactions]
- D-Mannose 6-phosphate <=> D-Mannose 1-phosphate (R01818, EC 5.4.2.8). Catalysed by phosphomannomutase: JV59_23485.
- D-Fructose 6-phosphate => D-Fructose 1,6-bisphosphate. ATP + D-Fructose 6-phosphate <=> ADP + D-Fructose 1,6-bisphosphate (R00756, EC 2.7.1.11). Catalysed by 6-phosphofructokinase 1: JV59_00150.
- D-Fructose 1,6-bisphosphate => D-Fructose 6-phosphate. D-Fructose 1,6-bisphosphate + H2O <=> D-Fructose 6-phosphate + Orthophosphate (R00762, EC 3.1.3.11). Catalysed by fructose-1,6-bisphosphatase II: JV59_38400; fructose-1,6-bisphosphatase I: JV59_26230.
- D-Fructose 1,6-bisphosphate <=> D-Glyceraldehyde 3-phosphate. D-Fructose 1,6-bisphosphate <=> Glycerone phosphate + D-Glyceraldehyde 3-phosphate (R01068, EC 4.1.2.13). Catalysed by fructose-bisphosphate aldolase, class II: JV59_01070, JV59_29615.
- D-Glyceraldehyde 3-phosphate <=> Glycerone phosphate (R01015, EC 5.3.1.1). Catalysed by triosephosphate isomerase (TIM): JV59_00190.
- D-Fructose 1-phosphate <=> Glycerone phosphate + D-Glyceraldehyde (R02568, EC 4.1.2.13). Catalysed by fructose-bisphosphate aldolase, class II: JV59_01070, JV59_29615.
- D-Fructose 1-phosphate => D-Fructose 1,6-bisphosphate. ATP + D-Fructose 1-phosphate <=> ADP + D-Fructose 1,6-bisphosphate (R13203, EC 2.7.1.56). Catalysed by 1-phosphofructokinase: fruK (JV59_18975).
- D-Fructose => D-Fructose 1-phosphate. Protein N(pi)-phospho-L-histidine + D-Fructose <=> Protein histidine + D-Fructose 1-phosphate (R03232, EC 2.7.1.202). Catalysed by fructose PTS system EIIA component: JV59_22015; fructose PTS system EIIBC or EIIC component: JV59_22030.
